Purine and Pyrimidine Biosynthesis in Faecalibacterium prausnitzii M21/2
Subsystem of Faecalibacterium prausnitzii M21/2 (cgj-tang/MAMBO_MCMC_run), a genome-scale metabolic model of Faecalibacterium prausnitzii M21/2. It holds 19 reactions and 29 genes.
The model file names no subsystems; reactions are grouped by the subsystem or pathway that their identifiers have in BiGG, VMH, KEGG or MetaCyc, so a group may be only a fragment of its pathway.

- L-aspartate(1-) + GTP + IMP → N6-(1,2-Dicarboxyethyl)-AMP + GDP + 2 H+ + phosphate in the cytosol. adenylosuccinate synthase (EC 6.3.4.4), encoded by 411485.10.peg.1276 [g75] or 411485.10.peg.273 [g76].
- N6-(1,2-Dicarboxyethyl)-AMP ⇌ AMP + Fumarate in the cytosol. adenylsuccinate lyase (EC 4.3.2.2), encoded by 411485.10.peg.897 [g74].
- (S)-2-[5-Amino-1-(5-phospho-D-ribosyl)imidazole-4-carboxamido]succinate ⇌ 5-Amino-1-(5-Phospho-D-ribosyl)imidazole-4-carboxamide + Fumarate in the cytosol. adenylosuccinate lyase (EC 4.3.2.2), encoded by 411485.10.peg.897 [g74].
- 10-Formyltetrahydrofolate + 5-Amino-1-(5-Phospho-D-ribosyl)imidazole-4-carboxamide ⇌ 5-Formamido-1-(5-phospho-D-ribosyl)imidazole-4-carboxamide + 5,6,7,8-Tetrahydrofolate in the cytosol. phosphoribosylaminoimidazolecarboxamide formyltransferase (EC 2.1.2.3), encoded by 411485.10.peg.900 [g85].
- H2O + IMP ⇌ 5-Formamido-1-(5-phospho-D-ribosyl)imidazole-4-carboxamide in the cytosol. IMP cyclohydrolase (EC 3.5.4.10), encoded by g.1374.peg.2659 [g5] and Unknown [g11].
- L-aspartate(1-) + Carbamoyl phosphate → N-Carbamoyl-L-aspartate + H+ + phosphate in the cytosol. aspartate carbamoyltransferase (EC 2.1.3.2), encoded by 411485.10.peg.2138 [g118] or 411485.10.peg.272 [g119].
- (S)-dihydroorotate + H2O ⇌ N-Carbamoyl-L-aspartate + H+ in the cytosol. dihydroorotase (EC 3.5.2.3), encoded by 411485.10.peg.152 [g212].
- ATP + L-glutamine + H2O + UTP → ADP + CTP + L-glutamate(1-) + 2 H+ + phosphate in the cytosol. CTP synthase (glutamine) (EC 6.3.4.2), encoded by 411485.10.peg.2232 [g175].
- (S)-dihydroorotate + Ubiquinone-8 → Orotate + Ubiquinol-8 in the cytosol. dihydoorotic acid dehydrogenase (quinone8) (EC 1.3.5.2), encoded by (411485.10.peg.149 [g209] and 411485.10.peg.150 [g210]) or 411485.10.peg.1560 [g211].
- (S)-dihydroorotate + Menaquinone 8 → Menaquinol 8 + Orotate in the cytosol. dihydroorotic acid (menaquinone-8) (EC 1.3.5.2), encoded by (411485.10.peg.149 [g209] and 411485.10.peg.150 [g210]) or 411485.10.peg.1560 [g211].
- L-glutamine + H2O + 5-Phospho-alpha-D-ribose 1-diphosphate → L-glutamate(1-) + Diphosphate + 5-Phospho-beta-D-ribosylamine in the cytosol. glutamine phosphoribosyldiphosphate amidotransferase (EC 2.4.2.14), encoded by 411485.10.peg.904 [g313].
- H2O + IMP + NAD+ → H+ + NADH + Xanthosine 5'-phosphate in the cytosol. IMP dehydrogenase (EC 1.1.1.205), encoded by 411485.10.peg.1558 [g359] or 411485.10.peg.2292 [g360].
- ATP + L-glutamine + H2O + Xanthosine 5'-phosphate → AMP + L-glutamate(1-) + GMP + 2 H+ + Diphosphate in the cytosol. GMP synthase (EC 6.3.5.2), encoded by 411485.10.peg.2031 [g325].
- dATP + GMP ⇌ dADP + GDP in the cytosol. guanylate kinase (GMPdATP) (EC 2.7.4.8), encoded by g.1374.peg.1496 [g204].
- H+ + Orotidine 5'-phosphate → CO2 + UMP in the cytosol. orotidine-5'-phosphate decarboxylase (EC 4.1.1.23), encoded by 411485.10.peg.151 [g439].
- 5-amino-1-(5-phospho-D-ribosyl)imidazole-4-carboxylate + L-aspartate(1-) + ATP → (S)-2-[5-Amino-1-(5-phospho-D-ribosyl)imidazole-4-carboxamido]succinate + ADP + H+ + phosphate in the cytosol. phosphoribosylaminoimidazolesuccinocarboxamide synthase (EC 6.3.2.6), encoded by 411485.10.peg.361 [g488].
- ATP + N2-Formyl-N1-(5-phospho-D-ribosyl)glycinamide + L-glutamine + H2O → ADP + 2-(Formamido)-N1-(5-phospho-D-ribosyl)acetamidine + L-glutamate(1-) + H+ + phosphate in the cytosol. phosphoribosylformylglycinamidine synthase (EC 1.1.1.21), encoded by 411485.10.peg.898 [g489].
- ATP + 2-(Formamido)-N1-(5-phospho-D-ribosyl)acetamidine → ADP + 5-amino-1-(5-phospho-D-ribosyl)imidazole + 2 H+ + phosphate in the cytosol. phosphoribosylaminoimidazole synthase (EC 6.3.3.1), encoded by 411485.10.peg.903 [g486].
- alpha-D-Ribose 5-phosphate + uracil ⇌ H2O + Pseudouridine 5-phosphate in the cytosol. yUMP synthetase (EC 4.2.1.70), encoded by (g.1374.peg.2376 [g580] and g.1374.peg.2388 [g581]) or (Unknown [g11] and g.1374.peg.2571 [g582] and Unknown [g11] and g.1374.peg.1115 [g583] and g.1374.peg.1571 [g584] and (g.1374.peg.2442 [g585] or g.1374.peg.2586 [g586])).